De Novo Triacylglycerol Biosynthesis TG(18:0/22:4(7Z,10Z,13Z,16Z)/18:4(6Z,9Z,12Z,15Z)) (SMP0152443)

Organism: Bos taurus
Category: Metabolite Pathway / Metabolic
Propagated by homology from SMP0018690

Description:
A triglyceride (TG, triacylglycerol, TAG, or triacylglyceride) is an ester derived from glycerol and three fatty acids. Triglycerides are the main constituents of body fat in humans and other animals, as well as vegetable fat. They are also present in the blood to enable the bidirectional transference of adipose fat and blood glucose from the liver, and are a major component of human skin oils. (Wikipedia) De novo biosynthesis of triglycerides is also known as the phosphatidic acid pathway, and it is mainly associated with the liver and adipose tissue. All membrane-localized enzymes are coloured dark green in the image. First, dihydroxyacetone phosphate (or glycerone phosphate) from glycolysis is used by the cytosolic enzyme glycerol-3-phosphate dehydrogenase [NAD(+)] to synthesize sn-glycerol 3-phosphate. Second, the mitochondrial outer membrane enzyme glycerol-3-phosphate acyltransferase esterifies an acyl-group to the sn-1 position of sn-glycerol 3-phosphate to form 1-acyl-sn-glycerol 3-phosphate (lysophosphatidic acid or LPA). The next three steps are localized to the endoplasmic reticulum membrane. The enzyme 1-acyl-sn-glycerol-3-phosphate acyltransferase converts LPA into phosphatidic acid (1,2-diacyl-sn-glycerol 3-phosphate) by esterifying an acyl-group to the sn-2 position of the glycerol backbone. Next, magnesium-dependent phosphatidate phosphatase catalyzes the conversion of phosphatidic acid into diacylglycerol. Last, the enzyme diacylglycerol O-acyltransferase synthesizes triacylglycerol from diacylglycerol and a fatty acyl-CoA.

Proteins:
Glycerol-3-phosphate dehydrogenase [NAD(+)], cytoplasmic (GPD1, Q5EA88)

Metabolites:
Adrenoyl-CoA; Coenzyme A; DG(18:0/22:4(7Z,10Z,13Z,16Z)/0:0); Dihydroxyacetone phosphate; Glycerol 3-phosphate; Hydrogen Ion; LysoPA(18:0/0:0); NAD; NADH; PA(18:0/22:4(7Z,10Z,13Z,16Z)); Phosphate; Stearidonoyl-CoA; Stearoyl-CoA; TG(18:0/22:4(7Z,10Z,13Z,16Z)/18:4(6Z,9Z,12Z,15Z)); Water

Reactions among these elements:
1. Dihydroxyacetone phosphate + NADH => Glycerol 3-phosphate + NAD; catalyst: Glycerol-3-phosphate dehydrogenase [NAD(+)], cytoplasmic (GPD1)
2. Stearoyl-CoA + Glycerol 3-phosphate => Coenzyme A + LysoPA(18:0/0:0); catalyst: Glycerol-3-phosphate acyltransferase (GNPAT), glycerol-3-phosphate acyltransferase
3. LysoPA(18:0/0:0) + Adrenoyl-CoA => Coenzyme A + PA(18:0/22:4(7Z,10Z,13Z,16Z)); catalyst: 1-Acyl-sn-glycerol-3-phosphate acyltransferase (AGPAT1)
4. PA(18:0/22:4(7Z,10Z,13Z,16Z)) + Water => DG(18:0/22:4(7Z,10Z,13Z,16Z)/0:0) + Phosphate; catalyst: Phosphatidate phosphatase
5. DG(18:0/22:4(7Z,10Z,13Z,16Z)/0:0) + Stearidonoyl-CoA => TG(18:0/22:4(7Z,10Z,13Z,16Z)/18:4(6Z,9Z,12Z,15Z)) + Coenzyme A; catalyst: Diacylglycerol O-acyltransferase

References:
PMID 16305752, PMID 16276094, PMID 11860120, PMID 19393038, PMID 11827942, PMID 12077321